Peptidoglycan biosynthesis - Escherichia coli O157:H7 EDL933 (EHEC)
KEGG pathway ece00550
Organism: Escherichia coli O157:H7 EDL933 (EHEC) (Prokaryotes > Bacteria > Enterobacteria > Escherichia)
Derived from the reference map by orthology, which does not show that the pathway is active here.
Class: Metabolism > Glycan biosynthesis and metabolism

Peptidoglycan is a macromolecule made of long aminosugar strands cross-linked by short peptides. It forms the cell wall in bacteria surrounding the cytoplasmic membrane. The glycan strands are typically comprised of repeating N-acetylglucosamine (GlcNAc) and N-acetylmuramic acid (MurNAc) disaccharides. Each MurNAc is linked to a peptide of three to five amino acid residues. Disaccharide subunits are first assembled on the cytoplasmic side of the bacterial membrane on a polyisoprenoid anchor (lipid I and II). Polymerization of disaccharide subunits by transglycosylases and cross-linking of glycan strands by transpeptidases occur on the other side of the membrane. Bacterial cell wall biosynthesis inhibitors form a major class of antibiotics.

Reactions:
UDP-N-acetyl-alpha-D-glucosamine => UDP-N-acetyl-3-(1-carboxyvinyl)-D-glucosamine. Phosphoenolpyruvate + UDP-N-acetyl-alpha-D-glucosamine <=> UDP-N-acetyl-3-(1-carboxyvinyl)-D-glucosamine + Orthophosphate (R00660, EC 2.5.1.7). Catalysed by UDP-N-acetylglucosamine 1-carboxyvinyltransferase: murA (Z4552).
UDP-N-acetyl-3-(1-carboxyvinyl)-D-glucosamine => UDP-N-acetylmuramate. UDP-N-acetylmuramate + NAD+ <=> UDP-N-acetyl-3-(1-carboxyvinyl)-D-glucosamine + NADH + H+ (R03191, EC 1.3.1.98). Catalysed by UDP-N-acetylmuramate dehydrogenase: murB (Z5543).
UDP-N-acetylmuramate => UDP-N-acetylmuramoyl-L-alanine. ATP + UDP-N-acetylmuramate + L-Alanine <=> ADP + Orthophosphate + UDP-N-acetylmuramoyl-L-alanine (R03193, EC 6.3.2.8). Catalysed by UDP-N-acetylmuramate--alanine ligase: murC (Z0101).
UDP-N-acetylmuramoyl-L-alanine => UDP-N-acetylmuramoyl-L-alanyl-D-glutamate. ATP + UDP-N-acetylmuramoyl-L-alanine + D-Glutamate <=> ADP + Orthophosphate + UDP-N-acetylmuramoyl-L-alanyl-D-glutamate (R02783, EC 6.3.2.9). Catalysed by UDP-N-acetylmuramoylalanine--D-glutamate ligase: murD (Z0098).
UDP-N-acetylmuramoyl-L-alanyl-gamma-D-glutamyl-L-lysine + D-Alanyl-D-alanine => UDPMurNAc(oyl-L-Ala-D-gamma-Glu-L-Lys-D-Ala-D-Ala). ATP + UDP-N-acetylmuramoyl-L-alanyl-gamma-D-glutamyl-L-lysine + D-Alanyl-D-alanine <=> ADP + Orthophosphate + UDPMurNAc(oyl-L-Ala-D-gamma-Glu-L-Lys-D-Ala-D-Ala) (R04573, EC 6.3.2.10). Catalysed by UDP-N-acetylmuramoyl-tripeptide--D-alanyl-D-alanine ligase: murF (Z0096).
UDPMurNAc(oyl-L-Ala-D-gamma-Glu-L-Lys-D-Ala-D-Ala) + di-trans,poly-cis-Undecaprenyl phosphate => MurAc(oyl-L-Ala-D-gamma-Glu-L-Lys-D-Ala-D-Ala)-diphospho-undecaprenol. UDPMurNAc(oyl-L-Ala-D-gamma-Glu-L-Lys-D-Ala-D-Ala) + di-trans,poly-cis-Undecaprenyl phosphate <=> UMP + MurAc(oyl-L-Ala-D-gamma-Glu-L-Lys-D-Ala-D-Ala)-diphospho-undecaprenol (R05629, EC 2.7.8.13). Catalysed by phospho-N-acetylmuramoyl-pentapeptide-transferase: mraY (Z0097).
MurAc(oyl-L-Ala-D-gamma-Glu-L-Lys-D-Ala-D-Ala)-diphospho-undecaprenol => Undecaprenyl-diphospho-N-acetylmuramoyl-(N-acetylglucosamine)-L-alanyl-gamma-D-glutamyl-L-lysyl-D-alanyl-D-alanine. MurAc(oyl-L-Ala-D-gamma-Glu-L-Lys-D-Ala-D-Ala)-diphospho-undecaprenol + UDP-N-acetyl-alpha-D-glucosamine <=> Undecaprenyl-diphospho-N-acetylmuramoyl-(N-acetylglucosamine)-L-alanyl-gamma-D-glutamyl-L-lysyl-D-alanyl-D-alanine + UDP (R05662, EC 2.4.1.227). Catalysed by UDP-N-acetylglucosamine--N-acetylmuramyl-(pentapeptide) pyrophosphoryl-undecaprenol N-acetylglucosamine transferase: murG (Z0100).
UDP-N-acetylmuramoyl-L-alanyl-D-glutamate => UDP-N-acetylmuramoyl-L-alanyl-gamma-D-glutamyl-meso-2,6-diaminopimelate. ATP + UDP-N-acetylmuramoyl-L-alanyl-D-glutamate + meso-2,6-Diaminoheptanedioate <=> ADP + Orthophosphate + UDP-N-acetylmuramoyl-L-alanyl-gamma-D-glutamyl-meso-2,6-diaminopimelate (R02788, EC 6.3.2.13). Catalysed by UDP-N-acetylmuramoyl-L-alanyl-D-glutamate--2,6-diaminopimelate ligase: murE (Z0095).
UDP-N-acetylmuramoyl-L-alanyl-gamma-D-glutamyl-meso-2,6-diaminopimelate + D-Alanyl-D-alanine => UDP-N-acetylmuramoyl-L-alanyl-D-glutamyl-6-carboxy-L-lysyl-D-alanyl-D-alanine. ATP + UDP-N-acetylmuramoyl-L-alanyl-gamma-D-glutamyl-meso-2,6-diaminopimelate + D-Alanyl-D-alanine <=> ADP + Orthophosphate + UDP-N-acetylmuramoyl-L-alanyl-D-glutamyl-6-carboxy-L-lysyl-D-alanyl-D-alanine (R04617, EC 6.3.2.10). Catalysed by UDP-N-acetylmuramoyl-tripeptide--D-alanyl-D-alanine ligase: murF.
UDP-N-acetylmuramoyl-L-alanyl-D-glutamyl-6-carboxy-L-lysyl-D-alanyl-D-alanine + di-trans,poly-cis-Undecaprenyl phosphate => Undecaprenyl-diphospho-N-acetylmuramoyl-L-alanyl-D-glutamyl-meso-2,6-diaminopimeloyl-D-alanyl-D-alanine. UDP-N-acetylmuramoyl-L-alanyl-D-glutamyl-6-carboxy-L-lysyl-D-alanyl-D-alanine + di-trans,poly-cis-Undecaprenyl phosphate <=> UMP + Undecaprenyl-diphospho-N-acetylmuramoyl-L-alanyl-D-glutamyl-meso-2,6-diaminopimeloyl-D-alanyl-D-alanine (R05630, EC 2.7.8.13). Catalysed by phospho-N-acetylmuramoyl-pentapeptide-transferase: mraY.
Undecaprenyl-diphospho-N-acetylmuramoyl-L-alanyl-D-glutamyl-meso-2,6-diaminopimeloyl-D-alanyl-D-alanine => Undecaprenyl-diphospho-N-acetylmuramoyl-(N-acetylglucosamine)-L-alanyl-D-glutamyl-meso-2,6-diaminopimeloyl-D-alanyl-D-alanine. Undecaprenyl-diphospho-N-acetylmuramoyl-L-alanyl-D-glutamyl-meso-2,6-diaminopimeloyl-D-alanyl-D-alanine + UDP-N-acetyl-alpha-D-glucosamine <=> Undecaprenyl-diphospho-N-acetylmuramoyl-(N-acetylglucosamine)-L-alanyl-D-glutamyl-meso-2,6-diaminopimeloyl-D-alanyl-D-alanine + UDP (R05032, EC 2.4.1.227). Catalysed by UDP-N-acetylglucosamine--N-acetylmuramyl-(pentapeptide) pyrophosphoryl-undecaprenol N-acetylglucosamine transferase: murG.
UDP-N-acetyl-3-(1-carboxyvinyl)-D-glucosamine => UDP-N-acetylmuramate. UDP-N-acetylmuramate + NADP+ <=> UDP-N-acetyl-3-(1-carboxyvinyl)-D-glucosamine + NADPH + H+ (R03192, EC 1.3.1.98). Catalysed by UDP-N-acetylmuramate dehydrogenase: murB.
D-Alanine <=> D-Alanyl-D-alanine. ATP + 2 D-Alanine <=> ADP + Orthophosphate + D-Alanyl-D-alanine (R01150, EC 6.3.2.4). Catalysed by D-alanine-D-alanine ligase: ddlB (Z0102), Z0477.
trans,trans-Farnesyl diphosphate => di-trans,poly-cis-Undecaprenyl diphosphate. trans,trans-Farnesyl diphosphate + 8 Isopentenyl diphosphate <=> di-trans,poly-cis-Undecaprenyl diphosphate + 8 Diphosphate (R06447, EC 2.5.1.31). Catalysed by undecaprenyl diphosphate synthase: yaeS (Z0185).
di-trans,poly-cis-Undecaprenyl diphosphate => di-trans,poly-cis-Undecaprenyl phosphate. di-trans,poly-cis-Undecaprenyl diphosphate + H2O <=> di-trans,poly-cis-Undecaprenyl phosphate + Orthophosphate (R05627, EC 3.6.1.27). Catalysed by undecaprenyl-diphosphatase: bacA (Z4410); undecaprenyl-diphosphatase: ybjG (Z1068).

Other genes on the map:
mtgA (Z4571): putative peptidoglycan enzyme [K03814; EC 2.4.99.28]
mrcA (Z4750): peptidoglycan synthetase; penicillin-binding protein 1A [K05366; EC 2.4.99.28, 3.4.16.4]
mrcB (Z0160): peptidoglycan synthetase; penicillin-binding protein 1B [K05365; EC 2.4.99.28, 3.4.16.4]
pbpC (Z3786): putative peptidoglycan enzyme [K05367; EC 2.4.99.28]
ftsW (Z0099): cell division; membrane protein involved in shape determination [K03588; EC 2.4.99.28]
mrdB (Z0780): rod shape-determining membrane protein; sensitivity to radiation and drugs [K05837; EC 2.4.99.28]
mrdA (Z0781): cell elongation, e phase; peptidoglycan synthetase; penicillin-binding protein 2 [K05515; EC 3.4.16.4]
ftsI (Z0094): septum formation; penicillin-binding protein 3; peptidoglycan synthetase [K03587; EC 3.4.16.4]
dacA (Z0777): D-alanyl-D-alanine carboxypeptidase, fraction A; penicillin-binding protein 5 [K07258; EC 3.4.16.4]
dacC (Z1066): D-alanyl-D-alanine carboxypeptidase; penicillin-binding protein 6 [K07258; EC 3.4.16.4]
dacD (Z3171): penicillin binding protein 6b [K07258; EC 3.4.16.4]
dacB (Z4544): D-alanyl-D-alanine carboxypeptidase, fraction B; penicillin-binding protein 4 [K07259; EC 3.4.16.4, 3.4.21.-]
Z3695: putative beta-lactamase [K21469; EC 3.4.16.4]
